Lactobacillus murinus DSM 20452 = NBRC 14221 (Tjmoutinho/Lactobacillus): Reactions with no subsystem (part 1 of 2)
Organism: Ligilactobacillus murinus DSM 20452 = NBRC 14221
316 reactions and 190 genes.

reaction | equation | compartment | EC | gene rule | PMID
rxn00390_c: N-Acyl-L-aspartate amidohydrolase | H2O + N-Acyl-L-aspartate <-> L-Aspartate + Carboxylic acid | cytosol | 3.5.1.15 | 1423772_._3_._peg_._263 | -
rxn12637_c: aminopeptidase | H2O + gly-asp-L <-> Glycine + L-Aspartate | cytosol | 3.4.13.18 | 1423772_._3_._peg_._405 or 1423772_._3_._peg_._1085 | -
rxn12846_c: Gly-Phe aminopeptidase | H2O + Gly-Phe <-> Glycine + L-Phenylalanine | cytosol | 3.4.11.2 | 1423772_._3_._peg_._405 or 1423772_._3_._peg_._1085 | -
rxn12641_c: aminopeptidase | H2O + L-alanylglycine <-> Glycine + L-Alanine | cytosol | 3.4.13.18 | 1423772_._3_._peg_._405 or 1423772_._3_._peg_._1085 | -
rxn12847_c: Gly-Try aminopeptidase | H2O + Gly-Tyr <-> Glycine + L-Tyrosine | cytosol | 3.4.11.2 | 1423772_._3_._peg_._405 or 1423772_._3_._peg_._1085 | -
rxn12646_c: aminopeptidase | H2O + Gly-Gln <-> Glycine + L-Glutamine | cytosol | 3.4.13.18 | 1423772_._3_._peg_._405 or 1423772_._3_._peg_._1085 | -
rxn12844_c: Gly-Cys aminopeptidase | H2O + Gly-Cys <-> Glycine + L-Cysteine | cytosol | 3.4.11.2 | 1423772_._3_._peg_._405 or 1423772_._3_._peg_._1085 | -
rxn12634_c: methionyl aminopeptidase | H2O + gly-glu-L <-> L-Glutamate + Glycine | cytosol | - | 1423772_._3_._peg_._405 or 1423772_._3_._peg_._1085 | -
rxn01210_c: 10-Formyltetrahydrofolate:L-glutamate ligase (ADP-forming) | ATP + L-Glutamate + 10-Formyltetrahydrofolate -> ADP + Phosphate + H+ + 10-Formyl-THF-L-glutamate | cytosol | 6.3.2.12, 6.3.2.17 | 1423772_._3_._peg_._845 and 1423772_._3_._peg_._845 | -
rxn12640_c: methionyl aminopeptidase | H2O + ala-L-glu-L <-> L-Glutamate + L-Alanine | cytosol | - | 1423772_._3_._peg_._405 or 1423772_._3_._peg_._1085 | -
rxn02339_c: 4-Hydroxy-L-glutamate:2-oxoglutarate aminotransferase | 2-Oxoglutarate + 4-Hydroxy-L-glutamate <-> L-Glutamate + 4-Hydroxy-2-oxoglutarate | cytosol | 2.6.1.23 | 1423772_._3_._peg_._1807 or 1423772_._3_._peg_._1846 | -
rxn00181_c: ATP:L-glutamate 1-phosphotransferase | ATP + L-Glutamate + H+ <-> ADP + L-Glutamyl 1-phosphate | cytosol | 2.7.2.13 | 1423772_._3_._peg_._557 | -
bio1: GramPositiveBiomass auto biomass | 41.2914 ATP + 0.00793966 NAD + 0.00793966 NADP + 0.00793966 CoA + 0.00793966 FAD + 0.00793966 Pyridoxal phosphate + 0.00793966 S-Adenosyl-L-methionine + 0.261005 L-Glutamate + 0.00793966 Heme + 0.00793966 Mn2+ + 0.409331 Glycine + 0.00793966 Zn2+ + 0.267561 L-Alanine + 0.0424026 GTP + 0.323695 L-Lysine + 0.148326 L-Aspartate + 0.00793966 GSH + 0.00793966 Sulfate + 0.193398 L-Arginine + 0.0261242 CTP + 0.261005 L-Glutamine + 0.216753 L-Serine + 0.00793966 TPP + 0.00793966 Cu2+ + 0.113498 L-Methionine + 0.0282247 UTP + 0.00793966 Ca2+ + 0.0544956 L-Tryptophan + 0.176189 L-Phenylalanine + 41.257 H+ + 0.11104 L-Tyrosine + 0.056954 L-Cysteine + 0.00793966 Tetrahydrofolate + 0.00793966 Cl- + 0.34746 L-Leucine + 0.016123 dATP + 0.00793966 Putrescine + 0.0819482 L-Histidine + 0.161028 L-Proline + 0.148326 L-Asparagine + 0.00793966 Co2+ + 0.307716 L-Valine + 0.186842 L-Threonine + 0.00793966 Calomide + 0.00793966 10-Formyltetrahydrofolate + 0.00793966 K+ + 0.00793966 Riboflavin + 0.0107532 dGTP + 0.00793966 Mg + 0.00793966 Spermidine + 0.270429 L-Isoleucine + 0.00793966 5-Methyltetrahydrofolate + 0.0107532 dCTP + 0.016123 TTP + 0.00793966 Siroheme + 0.00180606 Bactoprenyl diphosphate + 0.00793966 Fe2+ + 0.00793966 fe3 + 0.00180606 tcam + 0.00793966 ACP + 0.00793966 2-Demethylmenaquinone 8 + 0.00793966 Menaquinone 8 + 0.00858713 phosphatidylethanolamine dioctadecanoyl + 0.00858713 Phosphatidylglycerol dioctadecanoyl + 0.00793966 Ubiquinone-8 + 0.00180606 Peptidoglycan polymer (n subunits) + 0.00180606 glycerol teichoic acid (n=45), linked, unsubstituted + 0.00180606 glycerol teichoic acid (n=45), linked, D-ala substituted + 0.00180606 glycerol teichoic acid (n=45), linked, glucose substituted + 0.00858713 Diisoheptadecanoylphosphatidylethanolamine + 0.00858713 Dianteisoheptadecanoylphosphatidylethanolamine + 0.00858713 Diisoheptadecanoylphosphatidylglycerol + 0.00858713 Dianteisoheptadecanoylphosphatidylglycerol + 0.00180606 Stearoyllipoteichoic acid (n=24), linked, unsubstituted + 0.00180606 Isoheptadecanoyllipoteichoic acid (n=24), linked, unsubstituted + 0.00180606 Anteisoheptadecanoyllipoteichoic acid (n=24), linked, unsubstituted + 0.00180606 Stearoyllipoteichoic acid (n=24), linked, glucose substituted + 0.00180606 Isoheptadecanoyllipoteichoic acid (n=24), linked, glucose substituted + 0.00180606 Anteisoheptadecanoyllipoteichoic acid (n=24), linked, glucose substituted + 0.00180606 Stearoyllipoteichoic acid (n=24), linked, N-acetyl-D-glucosamine + 0.00180606 Isoheptadecanoyllipoteichoic acid (n=24), linked, N-acetyl-D-glucosamine + 0.00180606 Anteisoheptadecanoyllipoteichoic acid (n=24), linked, N-acetyl-D-glucosamine + 0.00180606 Stearoyllipoteichoic acid (n=24), linked, D-alanine substituted + 0.00180606 Isoheptadecanoyllipoteichoic acid (n=24), linked, D-alanine substituted + 0.00180606 Anteisoheptadecanoyllipoteichoic acid (n=24), linked, D-alanine substituted + 0.00858713 Stearoylcardiolipin (B. subtilis) + 0.00858713 Isoheptadecanoylcardiolipin (B. subtilis) + 0.00858713 Anteisoheptadecanoylcardiolipin (B. subtilis) + Protein biosynthesis + DNA replication + RNA transcription -> 45.354 H2O + 41.257 ADP + 41.2491 Phosphate + 0.184899 PPi + 0.00793966 Dimethylbenzimidazole + 0.00793966 Cobinamide + Biomass + 0.00793966 apo-ACP + 0.00722423 Peptidoglycan polymer (n-1 subunits) | cytosol | - | - | -
rxn10199_c: Peptidoglycan subunit synthesis | Undecaprenyl-diphospho-N-acetylmuramoyl--N-acetylglucosamine-L-ala-D-glu-meso-2-6-diaminopimeloyl-D-ala-D-ala + Peptidoglycan polymer (n-1 subunits) <-> Bactoprenyl diphosphate + Peptidoglycan polymer (n subunits) | cytosol | - | 1423772_._3_._peg_._1852 or 1423772_._3_._peg_._2111 | -
rxn10196_c: Teichoic acid (D-alanine substituted) export | Prenol-45n teichoic acid-alanine substituted + Peptidoglycan polymer (n-1 subunits) -> H+ + Undecaprenylphosphate + glycerol teichoic acid (n=45), linked, D-ala substituted | cytosol | 3.6.3.40 | - | -
rxn10194_c: Teichoic acid (unsubstituted) export | Prenol-45n teichoic acid + Peptidoglycan polymer (n-1 subunits) -> H+ + Undecaprenylphosphate + glycerol teichoic acid (n=45), linked, unsubstituted | cytosol | 3.6.3.40 | - | -
rxn10195_c: Teichoic acid (glucose substituted) export | Prenol-45n teichoic acid-glucose substituted + Peptidoglycan polymer (n-1 subunits) -> H+ + Undecaprenylphosphate + glycerol teichoic acid (n=45), linked, glucose substituted | cytosol | 3.6.3.40 | - | -
rxn12644_c: methionyl aminopeptidase | H2O + ala-L-Thr-L <-> L-Alanine + L-Threonine | cytosol | - | 1423772_._3_._peg_._405 or 1423772_._3_._peg_._1085 | -
rxn12639_c: aminopeptidase | H2O + Ala-Gln <-> L-Alanine + L-Glutamine | cytosol | 3.4.13.18 | 1423772_._3_._peg_._405 or 1423772_._3_._peg_._1085 | -
rxn12633_c: aminopeptidase | H2O + ala-L-asp-L <-> L-Alanine + L-Aspartate | cytosol | 3.4.13.18 | 1423772_._3_._peg_._405 or 1423772_._3_._peg_._1085 | -
rxn12642_c: aminopeptidase | H2O + Ala-His <-> L-Alanine + L-Histidine | cytosol | 3.4.13.18 | 1423772_._3_._peg_._405 or 1423772_._3_._peg_._1085 | -
rxn12636_c: methionyl aminopeptidase | H2O + H+ + met-L-ala-L <-> L-Alanine + L-Methionine | cytosol | - | 1423772_._3_._peg_._405 or 1423772_._3_._peg_._1085 | -
rxn12635_c: aminopeptidase | H2O + Gly-Met <-> Glycine + L-Methionine | cytosol | 3.4.13.18 | 1423772_._3_._peg_._405 or 1423772_._3_._peg_._1085 | -
rxn12845_c: Gly-Leu aminopeptidase | H2O + Gly-Leu <-> Glycine + L-Leucine | cytosol | 3.4.11.2 | 1423772_._3_._peg_._405 or 1423772_._3_._peg_._1085 | -
rxn03094_c: Glycodeoxycholate amidohydrolase | H2O + Glycodeoxycholate <-> Glycine + Deoxycholate | cytosol | 3.5.1.24 | 1423772_._3_._peg_._1582 or 1423772_._3_._peg_._58 | -
rxn12645_c: methionyl aminopeptidase | H2O + gly-asn-L <-> Glycine + L-Asparagine | cytosol | - | 1423772_._3_._peg_._405 or 1423772_._3_._peg_._1085 | -
rxn03095_c: Taurodeoxycholate amidohydrolase | H2O + Taurodeoxycholate <-> Taurine + Deoxycholate | cytosol | 3.5.1.24 | 1423772_._3_._peg_._1582 or 1423772_._3_._peg_._58 | -
rxn09310_c: thiazole phosphate synthesis | ATP + L-Tyrosine + L-Cysteine + 1-deoxy-D-xylulose5-phosphate -> H2O + CO2 + PPi + AMP + L-Alanine + 2 H+ + 4-Methyl-5--2-phosphoethyl-thiazole + 4-Hydroxy-benzylalcohol | cytosol | - | 1423772_._3_._peg_._878 | -
rxn06062_c: O-Acylcarnitine acylhydrolase | H2O + O-Acylcarnitine <-> Carboxylic acid + H+ + Carnitine | cytosol | 3.1.1.28 | 1423772_._3_._peg_._218 | -
rxn05824_c: Acyl-CoA hydrolase | H2O + Acyl-CoA <-> CoA + Carboxylic acid + 2 H+ | cytosol | 3.1.2.18, 3.1.2.19, 3.1.2.20 | 1423772_._3_._peg_._2144 | -
rxn07056_c: rxn07056 | H2O + Amide <-> NH3 + Carboxylic acid | cytosol | 3.5.1.1, 3.5.1.12, 3.5.1.19 | 1423772_._3_._peg_._507 | -
rxn10298_c: palmitoyl-lipoteichoic acid synthesis (n=24), linked, glucose substituted | 24 UDP-glucose + Palmitoyllipoteichoic acid (n=24), linked, unsubstituted <-> 24 UDP + Palmitoyllipoteichoic acid (n=24), linked, glucose substituted | cytosol | 2.4.1.52 | 1423772_._3_._peg_._2038 or 1423772_._3_._peg_._2039 | -
rxn13783_c: DNA replication | -> DNA replication | cytosol | - | (1423772_._3_._peg_._1269 or 1423772_._3_._peg_._1275) and 1423772_._3_._peg_._1431 and 1423772_._3_._peg_._1457 and 1423772_._3_._peg_._1959 and 1423772_._3_._peg_._1960 and 1423772_._3_._peg_._1990 and 1423772_._3_._peg_._2000 and 1423772_._3_._peg_._2001 and 1423772_._3_._peg_._2155 and 1423772_._3_._peg_._2156 and 1423772_._3_._peg_._2159 and 1423772_._3_._peg_._2160 and 1423772_._3_._peg_._30 and 1423772_._3_._peg_._478 and 1423772_._3_._peg_._62 and 1423772_._3_._peg_._904 and 1423772_._3_._peg_._982 and 1423772_._3_._peg_._998 | -
rxn00771_c: ATP:D-ribose-5-phosphate 1-phosphotransferase | ATP + H+ + ribose-5-phosphate <-> ADP + Ribose 1,5-bisphosphate | cytosol | 2.7.1.18 | 1423772_._3_._peg_._1187 | -
rxn08807_c: Lysophospholipase L1 (2-acylglycerophosphoethanolamine, n-C16:1) (periplasm) | H2O + 1-Acyl-sn-glycero-3-phosphoethanolamine hexadec-9-enoyl <-> H+ + Glycerophosphoethanolamine + hexadecenoate | cytosol | 3.1.1.5 | 1423772_._3_._peg_._2106 | -
rxn08838_c: Lysophospholipase L2 (2-acylglycerophosphoethanolamine, n-C12:0) | H2O + 2-Acyl-sn-glycero-3-phosphoethanolamine dodecanoyl <-> H+ + Glycerophosphoethanolamine + ddca | cytosol | 3.1.1.5 | 1423772_._3_._peg_._2106 | -
rxn08809_c: Lysophospholipase L1 (2-acylglycerophosphoethanolamine, n-C18:1) (periplasm) | H2O + L-2-Lysophosphatidylethanolamine <-> H+ + Glycerophosphoethanolamine + octadecenoate | cytosol | 3.1.1.5 | 1423772_._3_._peg_._2106 | -
rxn08841_c: Lysophospholipase L2 (2-acylglycerophosphoethanolamine, n-C16:0) | H2O + 2-Acyl-sn-glycero-3-phosphoethanolamine (n-C16:0) <-> H+ + Palmitate + Glycerophosphoethanolamine | cytosol | 3.1.1.5 | 1423772_._3_._peg_._2106 | -
rxn08799_c: Lysophospholipase L1 (2-acylglycerophosphotidate, n-C16:0) (periplasm) | H2O + 1-hexadecanoyl-sn-glycerol 3-phosphate <-> 2 H+ + Glycerol-3-phosphate + Palmitate | cytosol | 3.1.1.5 | 1423772_._3_._peg_._2106 | -
rxn10262_c: isopentadecanoyl-CDPdiacylglycerol:sn-glycerol-3-phosphate 3-phosphatidyltransferase | Glycerol-3-phosphate + CDP-1,2-diisopentadecanoylglycerol <-> CMP + Diisopentadecanoylphosphatidylglycerophosphate | cytosol | 2.7.8.5 | 1423772_._3_._peg_._206 | -
rxn08817_c: Lysophospholipase L2 (2-acylglycerophosphotidate, n-C12:0) | H2O + 2-dodecanoyl-sn-glycerol 3-phosphate <-> 2 H+ + Glycerol-3-phosphate + ddca | cytosol | 3.1.1.5 | 1423772_._3_._peg_._2106 | -
rxn08796_c: Lysophospholipase L1 (2-acylglycerophosphotidate, n-C12:0) (periplasm) | H2O + 1-dodecanoyl-sn-glycerol 3-phosphate <-> H+ + Glycerol-3-phosphate + ddca | cytosol | 3.1.1.5 | 1423772_._3_._peg_._2106 | -
rxn08823_c: Lysophospholipase L2 (2-acylglycerophosphotidate, n-C18:1) | H2O + 2-octadec-11-enoyl-sn-glycerol 3-phosphate <-> 2 H+ + Glycerol-3-phosphate + octadecenoate | cytosol | 3.1.1.5 | 1423772_._3_._peg_._2106 | -
rxn08669_c: Glycerophosphodiester phosphodiesterase (Glycerophosphoglycerol) | H2O + Glycerophosphoglycerol <-> H+ + Glycerol-3-phosphate + Glycerol | cytosol | 3.1.4.46 | 1423772_._3_._peg_._470 | -
rxn08802_c: Lysophospholipase L1 (2-acylglycerophosphotidate, n-C18:1) (periplasm) | H2O + 1-octadec-11-enoyl-sn-glycerol 3-phosphate <-> 2 H+ + Glycerol-3-phosphate + octadecenoate | cytosol | 3.1.1.5 | 1423772_._3_._peg_._2106 | -
rxn10263_c: anteisopentadecanoyl-CDPdiacylglycerol:sn-glycerol-3-phosphate 3-phosphatidyltransferase | Glycerol-3-phosphate + CDP-1,2-dianteisopentadecanoylglycerol <-> CMP + Dianteisopentadecanoylphosphatidylglycerophosphate | cytosol | 2.7.8.5 | 1423772_._3_._peg_._206 | -
rxn09111_c: Phosphatidylglycerol synthase (n-C16:0) | Glycerol-3-phosphate + CDP-1,2-dihexadecanoylglycerol <-> CMP + Phosphatidylglycerophosphate dihexadecanoyl | cytosol | 2.7.8.5 | 1423772_._3_._peg_._206 | -
rxn09114_c: Phosphatidylglycerol synthase (n-C18:1) | Glycerol-3-phosphate + CDP-1,2-dioctadec-11-enoylglycerol <-> CMP + Phosphatidylglycerophosphate dioctadec-11-enoyl | cytosol | 2.7.8.5 | 1423772_._3_._peg_._206 | -
rxn08822_c: Lysophospholipase L2 (2-acylglycerophosphotidate, n-C18:0) | H2O + 2-octadecanoyl-sn-glycerol 3-phosphate <-> 2 H+ + Glycerol-3-phosphate + ocdca | cytosol | 3.1.1.5 | 1423772_._3_._peg_._2106 | -
rxn14017_c: sn-glycerol 3-phosphate:ubiquinone oxidoreductase | Glycerol-3-phosphate + Q <-> Glycerone-phosphate + QH2 | cytosol | 1.1.5.3 | 1423772_._3_._peg_._696 | -
rxn14229_c: sn-glycerol 3-phosphate:quinone oxidoreductase | Glycerol-3-phosphate + Chinone <-> Glycerone-phosphate + Quinol | cytosol | 1.1.5.3 | 1423772_._3_._peg_._696 | -
rxn08025_c: Arbutin 6-phosphate glucohydrolase | H2O + Arbutin-6P <-> D-glucose-6-phosphate + Quinol | cytosol | 3.2.1.86 | 1423772_._3_._peg_._1278 or 1423772_._3_._peg_._156 or 1423772_._3_._peg_._415 or 1423772_._3_._peg_._690 or 1423772_._3_._peg_._745 | -
rxn00558_c: D-glucose-6-phosphate aldose-ketose-isomerase | D-glucose-6-phosphate <-> D-fructose-6-phosphate | cytosol | 5.3.1.9 | 1423772_._3_._peg_._1288 | -
rxn00557_c: ITP:D-fructose-6-phosphate 1-phosphotransferase | ITP + D-fructose-6-phosphate <-> H+ + IDP + D-fructose-1,6-bisphosphate | cytosol | 2.7.1.11 | 1423772_._3_._peg_._1348 or 1423772_._3_._peg_._2165 | -
rxn00556_c: UTP:D-fructose-6-phosphate 1-phosphotransferase | UTP + D-fructose-6-phosphate <-> UDP + H+ + D-fructose-1,6-bisphosphate | cytosol | 2.7.1.11 | 1423772_._3_._peg_._1348 or 1423772_._3_._peg_._2165 | -
rxn04043_c: ADP:D-fructose-6-phosphate 1-phosphotransferase | ADP + D-fructose-6-phosphate <-> AMP + 2 H+ + D-fructose-1,6-bisphosphate | cytosol | 2.7.1.146 | 1423772_._3_._peg_._1299 or 1423772_._3_._peg_._353 | -
rxn00554_c: CTP:D-fructose-6-phosphate 1-phosphotransferase | CTP + D-fructose-6-phosphate <-> H+ + CDP + D-fructose-1,6-bisphosphate | cytosol | 2.7.1.11 | 1423772_._3_._peg_._1348 or 1423772_._3_._peg_._2165 | -
rxn00546_c: D-Mannitol-1-phosphate:NAD+ 5-oxidoreductase | NAD + D-mannitol-1-phosphate <-> NADH + H+ + D-fructose-6-phosphate | cytosol | 1.1.1.17 | 1423772_._3_._peg_._438 or 1423772_._3_._peg_._438 | -
rxn00547_c: ATP:D-fructose 6-phosphotransferase | ATP + D-Fructose <-> ADP + H+ + D-fructose-6-phosphate | cytosol | 2.7.1.1, 2.7.1.4 | 1423772_._3_._peg_._669 | -
rxn00559_c: D-mannose-6-phosphate aldose-ketose-isomerase | D-mannose-6-phosphate <-> D-fructose-6-phosphate | cytosol | 5.3.1.8 | 1423772_._3_._peg_._1761 | -
rxn08801_c: Lysophospholipase L1 (2-acylglycerophosphotidate, n-C18:0) (periplasm) | H2O + 1-octadecanoyl-sn-glycerol 3-phosphate <-> H+ + Glycerol-3-phosphate + ocdca | cytosol | 3.1.1.5 | 1423772_._3_._peg_._2106 | -
rxn10264_c: isohexadecanoyl-CDPdiacylglycerol:sn-glycerol-3-phosphate 3-phosphatidyltransferase | Glycerol-3-phosphate + CDP-1,2-diisohexadecanoylglycerol <-> CMP + Diisohexadecanoylphosphatidylglycerophosphate | cytosol | 2.7.8.5 | 1423772_._3_._peg_._206 | -
rxn08821_c: Lysophospholipase L2 (2-acylglycerophosphotidate, n-C16:1) | H2O + 2-hexadec-9-enoyl-sn-glycerol 3-phosphate <-> 2 H+ + Glycerol-3-phosphate + hexadecenoate | cytosol | 3.1.1.5 | 1423772_._3_._peg_._2106 | -
rxn09113_c: Phosphatidylglycerol synthase (n-C18:0) | Glycerol-3-phosphate + CDP-1,2-dioctadecanoylglycerol <-> CMP + Phosphatidylglycerophosphate dioctadecanoyl | cytosol | 2.7.8.5 | 1423772_._3_._peg_._206 | -
rxn08820_c: Lysophospholipase L2 (2-acylglycerophosphotidate, n-C16:0) | H2O + 2-hexadecanoyl-sn-glycerol 3-phosphate <-> 2 H+ + Glycerol-3-phosphate + Palmitate | cytosol | 3.1.1.5 | 1423772_._3_._peg_._2106 | -
rxn09110_c: Phosphatidylglycerol synthase (n-C14:1) | Glycerol-3-phosphate + CDP-1,2-ditetradec-7-enoylglycerol <-> CMP + Phosphatidylglycerophosphate ditetradec-7-enoyl | cytosol | 2.7.8.5 | 1423772_._3_._peg_._206 | -
rxn08818_c: Lysophospholipase L2 (2-acylglycerophosphotidate, n-C14:0) | H2O + 2-tetradecanoyl-sn-glycerol 3-phosphate <-> 2 H+ + Glycerol-3-phosphate + Myristic acid | cytosol | 3.1.1.5 | 1423772_._3_._peg_._2106 | -
rxn10260_c: anteisoheptadecanoyl-CDPdiacylglycerol:sn-glycerol-3-phosphate 3-phosphatidyltransferase | Glycerol-3-phosphate + CDP-1,2-dianteisoheptadecanoylglycerol <-> CMP + Dianteisoheptadecanoylphosphatidylglycerophosphate | cytosol | 2.7.8.5 | 1423772_._3_._peg_._206 | -
rxn10266_c: anteisoheptadecanoyl-Phosphatidylglycerophosphate phosphohydrolase | H2O + Dianteisoheptadecanoylphosphatidylglycerophosphate -> Phosphate + H+ + Dianteisoheptadecanoylphosphatidylglycerol | cytosol | 3.1.3.27 | - | -
rxn10338_c: anteisoheptadecanoyl-cardiolipin synthase | 2 Dianteisoheptadecanoylphosphatidylglycerol -> Glycerol + Anteisoheptadecanoylcardiolipin (B. subtilis) | cytosol | - | - | -
rxn09109_c: Phosphatidylglycerol synthase (n-C14:0) | Glycerol-3-phosphate + CDP-1,2-ditetradecanoylglycerol <-> CMP + Phosphatidylglycerophosphate ditetradecanoyl | cytosol | 2.7.8.5 | 1423772_._3_._peg_._206 | -
rxn10259_c: isoheptadecanoyl-CDPdiacylglycerol:sn-glycerol-3-phosphate 3-phosphatidyltransferase | Glycerol-3-phosphate + CDP-1,2-diisoheptadecanoylglycerol <-> CMP + Diisoheptadecanoylphosphatidylglycerophosphate | cytosol | 2.7.8.5 | 1423772_._3_._peg_._206 | -
rxn10265_c: isoheptadecanoyl-Phosphatidylglycerophosphate phosphohydrolase | H2O + Diisoheptadecanoylphosphatidylglycerophosphate -> Phosphate + H+ + Diisoheptadecanoylphosphatidylglycerol | cytosol | 3.1.3.27 | - | -
rxn10337_c: isoheptadecanoyl-cardiolipin synthase | 2 Diisoheptadecanoylphosphatidylglycerol -> Glycerol + Isoheptadecanoylcardiolipin (B. subtilis) | cytosol | - | - | -
rxn08800_c: Lysophospholipase L1 (2-acylglycerophosphotidate, n-C16:1) (periplasm) | H2O + 1-hexadec-9-enoyl-sn-glycerol 3-phosphate <-> 2 H+ + Glycerol-3-phosphate + hexadecenoate | cytosol | 3.1.1.5 | 1423772_._3_._peg_._2106 | -
rxn10261_c: isotetradecanoyl-CDPdiacylglycerol:sn-glycerol-3-phosphate 3-phosphatidyltransferase | Glycerol-3-phosphate + CDP-1,2-diisotetradecanoylglycerol <-> CMP + Diisotetradecanoylphosphatidylglycerophosphate | cytosol | 2.7.8.5 | 1423772_._3_._peg_._206 | -
rxn08797_c: Lysophospholipase L1 (2-acylglycerophosphotidate, n-C14:0) (periplasm) | H2O + 1-tetradecanoyl-sn-glycerol 3-phosphate <-> H+ + Glycerol-3-phosphate + Myristic acid | cytosol | 3.1.1.5 | 1423772_._3_._peg_._2106 | -
rxn09108_c: Phosphatidylglycerol synthase (n-C12:0) | Glycerol-3-phosphate + CDP-1,2-didodecanoylglycerol <-> CMP + Phosphatidylglycerophosphate didodecanoyl | cytosol | 2.7.8.5 | 1423772_._3_._peg_._206 | -
rxn09112_c: Phosphatidylglycerol synthase (n-C16:1) | Glycerol-3-phosphate + CDP-1,2-dihexadec-9-enoylglycerol <-> CMP + Phosphatidylglycerophosphate dihexadec-9-enoyl | cytosol | 2.7.8.5 | 1423772_._3_._peg_._206 | -
rxn10205_c: isoheptadecanoyl-glycerol-3-phosphate O-acyltransferase | Glycerol-3-phosphate + fa11coa -> CoA + 1-isoheptadecanoyl-sn-glycerol 3-phosphate | cytosol | 2.3.1.15 | - | -
rxn10214_c: isoheptadecanoyl-1-acylglycerol-3-phosphate O-acyltransferase | fa11coa + 1-isoheptadecanoyl-sn-glycerol 3-phosphate -> CoA + H+ + 1,2-diisoheptadecanoyl-sn-glycerol 3-phosphate | cytosol | 2.3.1.51 | - | -
rxn10253_c: isoheptadecanoyl-Diacylglycerol kinase | ATP + 1,2-Diisoheptadecanoyl-sn-glycerol <-> ADP + 1,2-diisoheptadecanoyl-sn-glycerol 3-phosphate | cytosol | 2.7.1.107 | 1423772_._3_._peg_._1469 | -
rxn10220_c: isoheptadecanoyl-phosphatidate cytidylyltransferase | CTP + 1,2-diisoheptadecanoyl-sn-glycerol 3-phosphate <-> PPi + H+ + CDP-1,2-diisoheptadecanoylglycerol | cytosol | 2.7.7.41 | 1423772_._3_._peg_._1578 | -
rxn10226_c: isoheptadecanoyl-CDPdiacylglycerol-serine O-phosphatidyltransferase | L-Serine + CDP-1,2-diisoheptadecanoylglycerol -> CMP + 2 H+ + Diisoheptadecanoylphosphatidylserine | cytosol | 2.7.8.8 | - | -
rxn10232_c: isoheptadecanoyl-phosphatidylserine decarboxylase | 2 H+ + Diisoheptadecanoylphosphatidylserine -> CO2 + Diisoheptadecanoylphosphatidylethanolamine | cytosol | 4.1.1.65 | - | -
rxn10206_c: anteisoheptadecanoyl-glycerol-3-phosphate O-acyltransferase | Glycerol-3-phosphate + fa12coa -> CoA + 1-anteisoheptadecanoyl-sn-glycerol 3-phosphate | cytosol | 2.3.1.15 | - | -
rxn10215_c: anteisoheptadecanoyl-1-acylglycerol-3-phosphate O-acyltransferase | fa12coa + 1-anteisoheptadecanoyl-sn-glycerol 3-phosphate -> CoA + H+ + 1,2-dianteisoheptadecanoyl-sn-glycerol 3-phosphate | cytosol | 2.3.1.51 | - | -
rxn10254_c: anteisoheptadecanoyl-Diacylglycerol kinase | ATP + 1,2-Dianteisoheptadecanoyl-sn-glycerol <-> ADP + 1,2-dianteisoheptadecanoyl-sn-glycerol 3-phosphate | cytosol | 2.7.1.107 | 1423772_._3_._peg_._1469 | -
rxn10221_c: anteisoheptadecanoyl-phosphatidate cytidylyltransferase | CTP + 1,2-dianteisoheptadecanoyl-sn-glycerol 3-phosphate <-> PPi + H+ + CDP-1,2-dianteisoheptadecanoylglycerol | cytosol | 2.7.7.41 | 1423772_._3_._peg_._1578 | -
rxn10227_c: anteisoheptadecanoyl-CDPdiacylglycerol-serine O-phosphatidyltransferase | L-Serine + CDP-1,2-dianteisoheptadecanoylglycerol -> CMP + 2 H+ + Dianteisoheptadecanoylphosphatidylserine | cytosol | 2.7.8.8 | - | -
rxn10233_c: anteisoheptadecanoyl-phosphatidylserine decarboxylase | 2 H+ + Dianteisoheptadecanoylphosphatidylserine -> CO2 + Dianteisoheptadecanoylphosphatidylethanolamine | cytosol | 4.1.1.65 | - | -
rxn08839_c: Lysophospholipase L2 (2-acylglycerophosphoethanolamine, n-C14:0) | H2O + 2-Acyl-sn-glycero-3-phosphoethanolamine tetradecanoyl <-> H+ + Glycerophosphoethanolamine + Myristic acid | cytosol | 3.1.1.5 | 1423772_._3_._peg_._2106 | -
rxn08844_c: Lysophospholipase L2 (2-acylglycerophosphoethanolamine, n-C18:1) | H2O + 2-Acyl-sn-glycero-3-phosphoethanolamine octadec-11-enoyl <-> H+ + Glycerophosphoethanolamine + octadecenoate | cytosol | 3.1.1.5 | 1423772_._3_._peg_._2106 | -
rxn08843_c: Lysophospholipase L2 (2-acylglycerophosphoethanolamine, n-C18:0) | H2O + 2-Acyl-sn-glycero-3-phosphoethanolamine (n-C18:0) <-> H+ + Glycerophosphoethanolamine + ocdca | cytosol | 3.1.1.5 | 1423772_._3_._peg_._2106 | -
rxn08804_c: Lysophospholipase L1 (2-acylglycerophosphoethanolamine, n-C14:0) (periplasm) | H2O + 1-Acyl-sn-glycero-3-phosphoethanolamine tetradecanoyl <-> H+ + Glycerophosphoethanolamine + Myristic acid | cytosol | 3.1.1.5 | 1423772_._3_._peg_._2106 | -
rxn08803_c: Lysophospholipase L1 (2-acylglycerophosphoethanolamine, n-C12:0) (periplasm) | H2O + 1-Acyl-sn-glycero-3-phosphoethanolamine dodecanoyl <-> H+ + Glycerophosphoethanolamine + ddca | cytosol | 3.1.1.5 | 1423772_._3_._peg_._2106 | -
rxn08806_c: Lysophospholipase L1 (2-acylglycerophosphoethanolamine, n-C16:0) (periplasm) | H2O + 1-Acyl-sn-glycero-3-phosphoethanolamine hexadecanoyl <-> H+ + Palmitate + Glycerophosphoethanolamine | cytosol | 3.1.1.5 | 1423772_._3_._peg_._2106 | -
rxn08813_c: Lysophospholipase L1 (2-acylglycerophosphoglycerol, n-C16:0) (periplasm) | H2O + 1-Acyl-sn-glycero-3-phosphoglycerol hexadecanoyl <-> H+ + Palmitate + Glycerophosphoglycerol | cytosol | 3.1.1.5 | 1423772_._3_._peg_._2106 | -
rxn08848_c: Lysophospholipase L2 (2-acylglycerophosphoglycerol, n-C16:0) | H2O + 2-Acyl-sn-glycero-3-phosphoglycerol hexadecanoyl <-> H+ + Palmitate + Glycerophosphoglycerol | cytosol | 3.1.1.5 | 1423772_._3_._peg_._2106 | -
rxn08814_c: Lysophospholipase L1 (2-acylglycerophosphoglycerol, n-C16:1) (periplasm) | H2O + 1-Acyl-sn-glycero-3-phosphoglycerol hexadec-9-enoyl <-> H+ + Glycerophosphoglycerol + hexadecenoate | cytosol | 3.1.1.5 | 1423772_._3_._peg_._2106 | -
rxn08845_c: Lysophospholipase L2 (2-acylglycerophosphoglycerol, n-C12:0) | H2O + 2-Acyl-sn-glycero-3-phosphoglycerol dodecanoyl <-> H+ + ddca + Glycerophosphoglycerol | cytosol | 3.1.1.5 | 1423772_._3_._peg_._2106 | -
rxn08810_c: Lysophospholipase L1 (2-acylglycerophosphoglycerol, n-C12:0) (periplasm) | H2O + 1-Acyl-sn-glycero-3-phosphoglycerol dodecanoyl <-> H+ + ddca + Glycerophosphoglycerol | cytosol | 3.1.1.5 | 1423772_._3_._peg_._2106 | -
rxn08815_c: Lysophospholipase L1 (2-acylglycerophosphoglycerol, n-C18:0) (periplasm) | H2O + 1-Acyl-sn-glycero-3-phosphoglycerol octadecanoyl <-> H+ + ocdca + Glycerophosphoglycerol | cytosol | 3.1.1.5 | 1423772_._3_._peg_._2106 | -
rxn08850_c: Lysophospholipase L2 (2-acylglycerophosphoglycerol, n-C18:0) | H2O + 2-Acyl-sn-glycero-3-phosphoglycerol octadecanoyl <-> H+ + ocdca + Glycerophosphoglycerol | cytosol | 3.1.1.5 | 1423772_._3_._peg_._2106 | -
rxn09128_c: Phospholipase A1 (phosphatidate, n-C18:0) (periplasm) | H+ + ocdca + 2-octadecanoyl-sn-glycerol 3-phosphate -> H2O + 1,2-dioctadecanoyl-sn-glycerol 3-phosphate | cytosol | 3.1.1.32 | - | -
rxn08311_c: CDP-diacylglycerol synthetase (n-C18:0) | CTP + 1,2-dioctadecanoyl-sn-glycerol 3-phosphate <-> PPi + H+ + CDP-1,2-dioctadecanoylglycerol | cytosol | 2.7.7.41 | 1423772_._3_._peg_._1578 | -
rxn08299_c: diacylglycerol kinase (n-C18:0) | ATP + 1,2-Diacyl-sn-glycerol dioctadecanoyl <-> ADP + 1,2-dioctadecanoyl-sn-glycerol 3-phosphate | cytosol | 2.7.1.107 | 1423772_._3_._peg_._1469 | -
rxn09142_c: Phospholipase A1 (phosphatidylglycerol, n-C18:0) (periplasm) | H+ + ocdca + 2-Acyl-sn-glycero-3-phosphoglycerol octadecanoyl -> H2O + Phosphatidylglycerol dioctadecanoyl | cytosol | 3.1.1.32 | - | -
rxn10336_c: stearoyl-cardiolipin synthase | 2 Phosphatidylglycerol dioctadecanoyl -> Glycerol + Stearoylcardiolipin (B. subtilis) | cytosol | - | - | -
rxn09135_c: Phospholipase A1 (phosphatidylethanolamine, n-C18:0) (periplasm) | H+ + ocdca + 2-Acyl-sn-glycero-3-phosphoethanolamine (n-C18:0) -> H2O + phosphatidylethanolamine dioctadecanoyl | cytosol | 3.1.1.32 | - | -
rxn08812_c: Lysophospholipase L1 (2-acylglycerophosphoglycerol, n-C14:1) (periplasm) | H2O + 1-Acyl-sn-glycero-3-phosphoglycerol tetradec-7-enoyl <-> H+ + Glycerophosphoglycerol + tetradecenoate | cytosol | 3.1.1.5 | 1423772_._3_._peg_._2106 | -
rxn08846_c: Lysophospholipase L2 (2-acylglycerophosphoglycerol, n-C14:0) | H2O + 2-Acyl-sn-glycero-3-phosphoglycerol tetradecanoyl <-> H+ + Glycerophosphoglycerol + Myristic acid | cytosol | 3.1.1.5 | 1423772_._3_._peg_._2106 | -
rxn08851_c: Lysophospholipase L2 (2-acylglycerophosphoglycerol, n-C18:1) | H2O + 2-Acyl-sn-glycero-3-phosphoglycerol octadec-11-enoyl <-> H+ + Glycerophosphoglycerol + octadecenoate | cytosol | 3.1.1.5 | 1423772_._3_._peg_._2106 | -
rxn08811_c: Lysophospholipase L1 (2-acylglycerophosphoglycerol, n-C14:0) (periplasm) | H2O + 1-Acyl-sn-glycero-3-phosphoglycerol tetradecanoyl <-> H+ + Glycerophosphoglycerol + Myristic acid | cytosol | 3.1.1.5 | 1423772_._3_._peg_._2106 | -
rxn08816_c: Lysophospholipase L1 (2-acylglycerophosphoglycerol, n-C18:1) (periplasm) | H2O + 1-Acyl-sn-glycero-3-phosphoglycerol octadec-11-enoyl <-> H+ + Glycerophosphoglycerol + octadecenoate | cytosol | 3.1.1.5 | 1423772_._3_._peg_._2106 | -
rxn08849_c: Lysophospholipase L2 (2-acylglycerophosphoglycerol, n-C16:1) | H2O + 2-Acyl-sn-glycero-3-phosphoglycerol hexadec-9-enoyl <-> H+ + Glycerophosphoglycerol + hexadecenoate | cytosol | 3.1.1.5 | 1423772_._3_._peg_._2106 | -
rxn08842_c: Lysophospholipase L2 (2-acylglycerophosphoethanolamine, n-C16:1) | H2O + 2-Acyl-sn-glycero-3-phosphoethanolamine hexadec-9-enoyl <-> H+ + Glycerophosphoethanolamine + hexadecenoate | cytosol | 3.1.1.5 | 1423772_._3_._peg_._2106 | -
rxn08805_c: Lysophospholipase L1 (2-acylglycerophosphoethanolamine, n-C14:1) (periplasm) | H2O + 1-Acyl-sn-glycero-3-phosphoethanolamine tetradec-7-enoyl <-> H+ + Glycerophosphoethanolamine + tetradecenoate | cytosol | 3.1.1.5 | 1423772_._3_._peg_._2106 | -
rxn10304_c: isopentadecanoyl-lipoteichoic acid synthesis (n=24), linked, glucose substituted | 24 UDP-glucose + Isopentadecanoyllipoteichoic acid (n=24), linked, unsubstituted <-> 24 UDP + Isopentadecanoyllipoteichoic acid (n=24), linked, glucose substituted | cytosol | 2.4.1.52 | 1423772_._3_._peg_._2038 or 1423772_._3_._peg_._2039 | -
rxn06488_c: Deoxylimonate A-ring-lactonohydrolase | H2O + Deoxylimonate <-> H+ + Deoxylimononic acid D-ring-lactone | cytosol | 3.1.1.46 | 1423772_._3_._peg_._2106 | -
rxn03463_c: rxn03463 | CMP-N-acetylneuraminate + GT1a <-> CMP + H+ + GQ1 | cytosol | 2.4.99.8 | 1423772_._3_._peg_._2018 | -
rxn03465_c: Acylneuraminyl hydrolase | Neu5Ac + GT1b <-> H2O + GQ1 | cytosol | 3.2.1.18 | 1423772_._3_._peg_._745 or 1423772_._3_._peg_._96 | -
rxn00816_c: Lactose galactohydrolase | H2O + LACT <-> D-Glucose + Galactose | cytosol | 3.2.1.108, 3.2.1.23 | 1423772_._3_._peg_._1142 or 1423772_._3_._peg_._1142 | -
rxn08934_c: Maltodextrin glucosidase (maltopentaose) | H2O + Maltopentaose <-> D-Glucose + Maltotetraose | cytosol | - | 1423772_._3_._peg_._724 | -
rxn08935_c: Maltodextrin glucosidase (maltohexaose) | H2O + Maltohexaose <-> D-Glucose + Maltopentaose | cytosol | - | 1423772_._3_._peg_._724 | -
rxn08933_c: Maltodextrin glucosidase (maltotetraose) | H2O + Maltotetraose <-> D-Glucose + Amylotriose | cytosol | - | 1423772_._3_._peg_._724 | -
rxn00223_c: D-glucose aldose-ketose-isomerase | D-Glucose <-> D-Fructose | cytosol | 5.3.1.5 | 1423772_._3_._peg_._1288 | -
rxn08936_c: Maltodextrin glucosidase (maltoheptaose) | H2O + Maltoheptaose <-> D-Glucose + Maltohexaose | cytosol | - | 1423772_._3_._peg_._724 | -
rxn09978_c: beta-glucosidase (methyl-alpha-D-glucoside) | H2O + alpha-Methyl-D-glucoside <-> D-Glucose + Methanol | cytosol | 3.2.1.21 | 1423772_._3_._peg_._745 or 1423772_._3_._peg_._96 | -
rxn09979_c: beta-glucosidase | H2O + beta-Methylglucoside <-> D-Glucose + Methanol | cytosol | 3.2.1.21 | 1423772_._3_._peg_._745 or 1423772_._3_._peg_._96 | -
rxn03462_c: Gal-beta1->3GalNAc-beta1->4Gal-beta1->4Glc-beta1->1'Cer galactohydrolase | H2O + GA1 <-> Galactose + GA2 | cytosol | 3.2.1.23 | 1423772_._3_._peg_._1142 | -
rxn06752_c: rxn06752 | H2O + GM2 <-> Neu5Ac + GA2 | cytosol | 3.2.1.18 | 1423772_._3_._peg_._745 or 1423772_._3_._peg_._96 | -
rxn06394_c: rxn06394 | Neu5Ac + LacCer <-> H2O + GM3 | cytosol | 3.2.1.18 | 1423772_._3_._peg_._745 or 1423772_._3_._peg_._96 | -
rxn03467_c: rxn03467 | H2O + GT1b <-> Neu5Ac + GD1b | cytosol | 3.2.1.18 | 1423772_._3_._peg_._745 or 1423772_._3_._peg_._96 | -
rxn06760_c: rxn06760 | Neu5Ac + GM1 <-> H2O + GD1a | cytosol | 3.2.1.18 | 1423772_._3_._peg_._745 or 1423772_._3_._peg_._96 | -
rxn03185_c: rxn03185 | CMP-N-acetylneuraminate + GD1a <-> CMP + H+ + GT1b | cytosol | 2.4.99.8 | 1423772_._3_._peg_._2018 | -
rxn06759_c: rxn06759 | CMP-N-acetylneuraminate + GM1 <-> CMP + H+ + GD1b | cytosol | 2.4.99.8 | 1423772_._3_._peg_._2018 | -
rxn05814_c: ATP:nucleoside-phosphate phosphotransferase | ATP + Nucleoside phosphate <-> ADP + NDP | cytosol | 2.7.4.4 | 1423772_._3_._peg_._979 | -
rxn10317_c: myristoyl-lipoteichoic acid synthesis (n=24), unlinked, D-alanine substituted | 24 ATP + 24 D-Alanine + Myristoyllipoteichoic acid (n=24), linked, unsubstituted -> 24 PPi + 24 AMP + 50 H+ + Myristoyllipoteichoic acid (n=24), linked, D-alanine substituted | cytosol | - | 1423772_._3_._peg_._963 | -
rxn00953_c: L-Serine hydro-lyase (adding homocysteine) | L-Serine + Homocysteine <-> H2O + Cystathionine | cytosol | 4.2.1.22 | 1423772_._3_._peg_._759 or 1423772_._3_._peg_._759 | -
rxn08296_c: diacylglycerol kinase (n-C14:1) | ATP + 1,2-Diacyl-sn-glycerol ditetradec-7-enoyl <-> ADP + 1,2-ditetradec-7-enoyl-sn-glycerol 3-phosphate | cytosol | 2.7.1.107 | 1423772_._3_._peg_._1469 | -
rxn08308_c: CDP-diacylglycerol synthetase (n-C14:1) | CTP + 1,2-ditetradec-7-enoyl-sn-glycerol 3-phosphate <-> PPi + H+ + CDP-1,2-ditetradec-7-enoylglycerol | cytosol | 2.7.7.41 | 1423772_._3_._peg_._1578 | -
rxn05733_c: O3-acetyl-L-serine:thiosulfate 2-amino-2-carboxyethyltransferase (reducing, L-cysteine-forming) | H2S2O3 + O-Acetyl-L-serine + trdrd -> Acetate + H+ + Sulfite + L-Cysteine + trdox | cytosol | 2.5.1.47, 2.5.1.49 | 1423772_._3_._peg_._2132 | -
rxn08971_c: NADH dehydrogenase (menaquinone-8 & 0 protons) | NADH + H+ + Menaquinone 8 -> NAD + Menaquinol 8 | cytosol | 1.6.5.3 | 1423772_._3_._peg_._1684 | -
rxn08976_c: quinone reductase | NADH + H+ + 2-Demethylmenaquinone 8 <-> NAD + 2-Demethylmenaquinol 8 | cytosol | 1.6.5.2, 1.6.5.3 | 1423772_._3_._peg_._1684 | -
rxn02687_c: rxn02687 | NAD + (R)-Mandelate <-> NADH + H+ + Benzoylformate | cytosol | 1.1.1.379, 1.2.1.- | 1423772_._3_._peg_._1448 | -
rxn02703_c: ATP:sedoheptulose 1-phosphotransferase | ATP + Volemulose <-> ADP + Sedoheptulose 1-phosphate | cytosol | 2.7.1.3 | 1423772_._3_._peg_._324 | -
rxn08521_c: reduced-riboflavin:NAD+ oxidoreductase | NADH + 2 H+ + Riboflavin <-> NAD + Reduced riboflavin | cytosol | 1.5.1.30, 1.5.1.41 | 1423772_._3_._peg_._2021 | -
rxn10060_c: NAD kinase (dTTP) | NAD + TTP <-> NADP + H+ + dTDP | cytosol | 2.7.1.23 | 1423772_._3_._peg_._716 | -
rxn12638_c: methionyl aminopeptidase | H2O + gly-pro-L -> Glycine + L-Proline | cytosol | - | 1423772_._3_._peg_._405 or 1423772_._3_._peg_._1085 | -
rxn08792_c: lactate oxidation | L-Lactate + Ubiquinone-8 -> Pyruvate + Ubiquinol-8 | cytosol | 1.1.2.3 | 1423772_._3_._peg_._1141 or 1423772_._3_._peg_._1739 | -
rxn02185_c: 2-Acetolactate pyruvate-lyase (carboxylating) | TPP + ALCTT <-> Pyruvate + 2-Hydroxyethyl-ThPP | cytosol | 2.2.1.6 | 1423772_._3_._peg_._82 | -
rxn10256_c: isopentadecanoyl-Diacylglycerol kinase | ATP + 1,2-Diisopentadecanoyl-sn-glycerol <-> ADP + 1,2-diisopentadecanoyl-sn-glycerol 3-phosphate | cytosol | 2.7.1.107 | 1423772_._3_._peg_._1469 | -
rxn10223_c: isopentadecanoyl-phosphatidate cytidylyltransferase | CTP + 1,2-diisopentadecanoyl-sn-glycerol 3-phosphate <-> PPi + H+ + CDP-1,2-diisopentadecanoylglycerol | cytosol | 2.7.7.41 | 1423772_._3_._peg_._1578 | -
rxn03848_c: Biuret amidohydrolase | H2O + H+ + Biuret <-> CO2 + NH3 + Urea | cytosol | 3.5.1.84 | 1423772_._3_._peg_._1734 or 1423772_._3_._peg_._888 | -
rxn08300_c: diacylglycerol kinase (n-C18:1) | ATP + 1,2-Diacyl-sn-glycerol dioctadec-11-enoyl <-> ADP + 1,2-dioctadec-11-enoyl-sn-glycerol 3-phosphate | cytosol | 2.7.1.107 | 1423772_._3_._peg_._1469 | -
rxn08312_c: CDP-diacylglycerol synthetase (n-C18:1) | CTP + 1,2-dioctadec-11-enoyl-sn-glycerol 3-phosphate <-> PPi + H+ + CDP-1,2-dioctadec-11-enoylglycerol | cytosol | 2.7.7.41 | 1423772_._3_._peg_._1578 | -
rxn08297_c: diacylglycerol kinase (n-C16:0) | ATP + 1,2-Diacyl-sn-glycerol dihexadecanoyl <-> ADP + 1,2-dihexadecanoyl-sn-glycerol 3-phosphate | cytosol | 2.7.1.107 | 1423772_._3_._peg_._1469 | -
rxn08309_c: CDP-diacylglycerol synthetase (n-C16:0) | CTP + 1,2-dihexadecanoyl-sn-glycerol 3-phosphate <-> PPi + H+ + CDP-1,2-dihexadecanoylglycerol | cytosol | 2.7.7.41 | 1423772_._3_._peg_._1578 | -
rxn10322_c: isopentadecanoyl-lipoteichoic acid synthesis (n=24), unlinked, D-alanine substituted | 24 ATP + 24 D-Alanine + Isopentadecanoyllipoteichoic acid (n=24), linked, unsubstituted -> 24 PPi + 24 AMP + 48 H+ + Isopentadecanoyllipoteichoic acid (n=24), linked, D-alanine substituted | cytosol | - | 1423772_._3_._peg_._963 | -
rxn05450_c: 14-methyl-trans-pentadec-2-enoyl-ACP:NAD+ oxidoreductase (A-specific) | NADH + H+ + 14-methyl-trans-pentadec-2-enoyl-ACP -> NAD + 14-methyl-pentadecanoyl-ACP | cytosol | 1.3.1.0 | 1423772_._3_._peg_._1401 or 1423772_._3_._peg_._1402 | -
rxn03406_c: Undecaprenyl-diphospho-N-acetylmuramoyl-(N-acetylglucosamine)- | ATP + NH3 + Undecaprenyl-diphospho-N-acetylmuramoyl-(N-acetylglucosamine)-L-alanyl-D-glutamyl-L-lysyl-D-alanyl-D-alanine -> ADP + Phosphate + H+ + Undecaprenyl-diphospho-N-acetylmuramoyl-(N-acetylglucosamine)-L-alanyl-D-glutaminyl-L-lysyl-D-alanyl-D-alanine | cytosol | 6.3.1.2 | 1423772_._3_._peg_._977 | -
rxn05448_c: 10-methyl-trans-undec-2-enoyl-ACP:NAD+ oxidoreductase (A-specific) | NADH + H+ + 10-methyl-trans-undec-2-enoyl-ACP -> NAD + 10-methyl-undecanoyl-ACP | cytosol | 1.3.1.0 | 1423772_._3_._peg_._1401 or 1423772_._3_._peg_._1402 | -